AGORA2 Lactobacillus crispatus MV 1A US: Squalene and cholesterol synthesis
Organism: Lactobacillus crispatus MV 1A US
6 reactions and 13 genes.
Reactions are grouped by the subsystem they have in other AGORA2 strains.

- 2 proton + Hydroxymethylglutaryl-CoA + 2 Nicotinamide adenine dinucleotide - reduced -> Coenzyme A + (R)-mevalonate + 2 Nicotinamide adenine dinucleotide in the cytoplasm. Hydroxymethylglutaryl CoA reductase (ir) (EC 1.1.1.88), encoded by WP_005718592.1 or HMPREF0507_RS01965.
- ATP + (R)-mevalonate -> (R)-5-phosphonatomevalonate(3-) + ADP + proton in the cytoplasm. Mevalonate Kinase (ATP) Cytosol, encoded by WP_005719690.1 or HMPREF0507_RS06965 or WP_005721898.1 or HMPREF0507_RS03525.
- (R)-5-phosphonatomevalonate(3-) + ATP -> (R)-5-Diphosphomevalonate + ADP in the cytoplasm. Phosphomevalonate Kinase, Cytosol, encoded by HMPREF0507_RS06955 or WP_005719692.1.
- (R)-5-Diphosphomevalonate + ATP -> ADP + Carbon dioxide + Isopentenyl diphosphate + hydrogenphosphate in the cytoplasm. Diphosphomevalonate Decarboxylase, Cytosol, encoded by WP_005719691.1 or HMPREF0507_RS06960.
- Isopentenyl diphosphate <-> Dimethylallyl diphosphate in the cytoplasm. Isopentenyl-Diphosphate D-Isomerase (EC 5.3.3.2), encoded by HMPREF0507_RS06950.
- Coenzyme A + proton + Hydroxymethylglutaryl-CoA <-> Acetoacetyl-CoA + Acetyl-CoA + Water in the cytoplasm. Hydroxymethylglutaryl CoA synthase (EC 2.3.3.10), encoded by HMPREF0507_RS01960 or WP_005718593.1.